1431450.3 (emmamglass/PATHGENN): Alanine, aspartate and glutamate metabolism
Organism: Helicobacter pylori PMSS1
14 reactions and 14 genes.
The model file names no subsystems; reactions are grouped by the subsystem or pathway that their identifiers have in BiGG, VMH, KEGG or MetaCyc, so a group may be only a fragment of its pathway.
Identifiers like hpyi:K750_06060 are KEGG genes, often of other species, which seem to stand in for this genome's matching genes.

- L-Asparagine + H2O → NH3 + L-Aspartate in the cytosol. ASNN (EC 3.5.1.1, 3.5.1.38), encoded by hpyi:K750_06060.
- 2-Oxoglutarate + L-Aspartate ⇌ L-Glutamate + Oxaloacetate in the cytosol. 2-oxoglutarate-glutamate aminotransferase (EC 2.6.1.1), encoded by hpyb:HPOKI102_03655.
- NADP + 2 L-Glutamate ⇌ NADPH + 2-Oxoglutarate + L-Glutamine + H+ in the cytosol. GOGAT (EC 1.4.1.13), encoded by fpe:Ferpe_2010.
- H2O + NADP + L-Glutamate ⇌ NADPH + NH3 + 2-Oxoglutarate + H+ in the cytosol. Glutamate Dehydrogenase 2 (EC 1.4.1.3, 1.4.1.4), encoded by fpe:Ferpe_2010 or hey:MWE_1251.
- 2-Oxoglutaramate + H2O ⇌ NH3 + 2-Oxoglutarate in the cytosol. 2-Oxoglutaramate amidohydrolase (EC 3.5.1.-, 3.5.1.111, 3.5.1.3), encoded by hpyl:HPOK310_0315.
- H2O + L-Glutamine → NH3 + L-Glutamate in the cytosol. GLUN (EC 3.5.1.2, 3.5.1.38, 6.3.5.4), encoded by haxi:HAALTHF_04080n or hen:HPSNT_06205 or hpb:HELPY_0903.
- D-fructose-6-phosphate + L-Glutamine ⇌ D-Glucosamine phosphate + L-Glutamate in the cytosol. Glucosamine--Fructose-6-Phosphate Aminotransferase (Isomerizing) (EC 2.6.1.16), encoded by hph:HPLT_07620.
- ATP + NH3 + L-Glutamate → ADP + Phosphate + L-Glutamine + H+ in the cytosol. Glutamate-Ammonia Ligase (EC 6.3.1.2), encoded by hpg:HPG27_471.
- 2 H2O + NADP + 1-Pyrroline-5-carboxylate ⇌ NADPH + L-Glutamate + H+ in the cytosol. (S)-1-Pyrroline-5-Carboxylate:Nadp+ Oxidoreductase (EC 1.5.1.12), encoded by hpyf:HPOKI422_00545.
- 2 H2O + NAD + 1-Pyrroline-5-carboxylate ⇌ NADH + L-Glutamate + H+ in the cytosol. 1-Pyrroline-5-Carboxylate Dehydrogenase (EC 1.5.1.12), encoded by hpyf:HPOKI422_00545.
- 2-Oxosuccinamate + H2O ⇌ Oxaloacetate + NH3 in the cytosol. 2-Oxosuccinamate amidohydrolase (EC 3.5.1.-, 3.5.1.3), encoded by hpyl:HPOK310_0315.
- L-Aspartate ⇌ NH3 + Fumarate in the cytosol. L-Aspartate ammonia-lyase (EC 3.5.1.38, 4.3.1.1), encoded by hpa:HPAG1_0634.
- H2O + NAD + L-Alanine ⇌ NADH + NH3 + Pyruvate + H+ in the cytosol. L-Alanine:NAD+ oxidoreductase (deaminating) (EC 1.4.1.1), encoded by heb:U063_1558.
- L-Alanine + Glyoxalate ⇌ Pyruvate + Glycine in the cytosol. Alanine--Glyoxylate Aminotransferase (EC 2.6.1.44), encoded by psyc:DABAL43B_1131.